lane122s000540_bin.1.p (franciscozorrilla/soil_auxo): Energy Metabolism
Organism: an organism or community that the file does not name
3 reactions and 7 genes.
The model file names no subsystems; reactions are grouped by the subsystem or pathway that their identifiers have in BiGG, VMH, KEGG or MetaCyc, so a group may be only a fragment of its pathway.

- Ferricytochrome c + Ferrocytochrome c C42H53FeN8O6S2 <-> Ferricytochrome b + Ferrocytochrome C in the cytosol. Cytochrome b Cytochrome c electron transfer, encoded by NODE_33_length_72733_cov_15_366962_53.
- 2 Ferricytochrome b [cytosol] + Menaquinol 8 [cytosol] -> 2 Ferrocytochrome c C42H53FeN8O6S2 [cytosol] + 2 H+ [periplasm] + Menaquinone 8 [cytosol]. Cytochrome b Menaquinone oxidoreductase, encoded by NODE_1_length_358240_cov_15_196570_139.
- FADH2 + Menaquinone 8 -> FAD + Menaquinol 8 in the cytosol. Menaquinone:FAD oxidoreductase, encoded by (NODE_15_length_130735_cov_16_262020_79 and NODE_5_length_194480_cov_15_823300_15) or (NODE_15_length_130735_cov_16_262020_80 and NODE_5_length_194480_cov_15_823300_18) or (NODE_15_length_130735_cov_16_262020_79 and NODE_5_length_194480_cov_15_823300_15 and NODE_5_length_194480_cov_15_823300_17) or (NODE_15_length_130735_cov_16_262020_80 and NODE_5_length_194480_cov_15_823300_17 and NODE_5_length_194480_cov_15_823300_18).

Genes: NODE_33_length_72733_cov_15_366962_53, NODE_1_length_358240_cov_15_196570_139, NODE_15_length_130735_cov_16_262020_79, NODE_5_length_194480_cov_15_823300_15, NODE_15_length_130735_cov_16_262020_80, NODE_5_length_194480_cov_15_823300_18, NODE_5_length_194480_cov_15_823300_17